A KEGG organism pathway
Organism: Providencia stuartii 2017-45-35 (Prokaryotes > Bacteria > Enterobacteria > Providencia) (part 5 of 9)
Derived from the reference map by orthology, which does not show that the pathway is active here.

Reaction sequence 69
1. L-Proline <=> (S)-1-Pyrroline-5-carboxylate. L-Proline + Quinone <=> (S)-1-Pyrroline-5-carboxylate + Hydroquinone (R01253, EC 1.5.5.2). Catalysed by RHH-type transcriptional regulator, proline utilization regulon repressor / proline dehydrogenase / delta 1-pyrroline-5-carboxylate dehydrogenase: putA (OI982_05470).
2. (S)-1-Pyrroline-5-carboxylate <=> L-Glutamate 5-semialdehyde. L-Glutamate 5-semialdehyde <=> (S)-1-Pyrroline-5-carboxylate + H2O (R03314). Non-enzymatic.
3. L-Glutamate 5-semialdehyde <=> L-Glutamate. L-Glutamate 5-semialdehyde + NADP+ + H2O <=> L-Glutamate + NADPH + H+ (R13148, EC 1.2.1.88). Catalysed by RHH-type transcriptional regulator, proline utilization regulon repressor / proline dehydrogenase / delta 1-pyrroline-5-carboxylate dehydrogenase: putA.

Reaction sequence 70
1. UDP-N-acetyl-alpha-D-glucosamine <=> UDP-N-acetyl-D-mannosamine (R00420, EC 5.1.3.14). Catalysed by UDP-N-acetylglucosamine 2-epimerase (non-hydrolysing): wecB (OI982_11510).
2. UDP-N-acetyl-D-mannosamine <=> UDP-N-acetyl-D-mannosaminouronate. UDP-N-acetyl-D-mannosamine + 2 NAD+ + H2O <=> UDP-N-acetyl-D-mannosaminouronate + 2 NADH + 2 H+ (R03317, EC 1.1.1.336). Catalysed by UDP-N-acetyl-D-mannosaminuronic acid dehydrogenase: wecC (OI982_11505).

Reaction sequence 71 (genes listed for only part of it)
1. CO2 + D-Ribulose 1,5-bisphosphate <=> 3-Phospho-D-glycerate. Reaction R00024. No gene is listed for this step.
2. 3-Phospho-D-glycerate <=> 3-Phospho-D-glyceroyl phosphate. Reaction R01512 (pgk), as in step 7 of reaction sequence 11.
3. 3-Phospho-D-glyceroyl phosphate <=> D-Glyceraldehyde 3-phosphate. Reaction R01061 (gapA), as in step 6 of reaction sequence 11.
4. D-Glyceraldehyde 3-phosphate <=> Glycerone phosphate. Reaction R01015 (tpiA), as in step 5 of reaction sequence 11.
5. D-Glyceraldehyde 3-phosphate + Glycerone phosphate <=> D-Fructose 1,6-bisphosphate. Reaction R01068 (fbaA, fbaB), as in step 4 of reaction sequence 11.
6. D-Fructose 1,6-bisphosphate <=> D-Fructose 6-phosphate. Reaction R00762 (glpX, fbp), as in step 8 of reaction sequence 22.
7. D-Fructose 6-phosphate + D-Glyceraldehyde 3-phosphate <=> D-Erythrose 4-phosphate + D-Xylulose 5-phosphate. Reaction R01067 (tkt), as in step 8 of reaction sequence 6.
8. D-Erythrose 4-phosphate + Glycerone phosphate <=> Sedoheptulose 1,7-bisphosphate. Sedoheptulose 1,7-bisphosphate <=> Glycerone phosphate + D-Erythrose 4-phosphate (R01829, EC 4.1.2.13). Catalysed by fructose-bisphosphate aldolase, class II: fbaA; fructose-bisphosphate aldolase, class I: fbaB.
9. From the product of step 7: D-Erythrose 4-phosphate + D-Fructose 6-phosphate <=> Sedoheptulose 7-phosphate + D-Glyceraldehyde 3-phosphate. Reaction R08575 (tal), as in step 7 of reaction sequence 6.
10. From the product of step 8: Sedoheptulose 1,7-bisphosphate <=> Sedoheptulose 7-phosphate. Reaction R01845. No gene is listed for this step.
11. Sedoheptulose 7-phosphate + D-Glyceraldehyde 3-phosphate <=> D-Ribose 5-phosphate + D-Xylulose 5-phosphate. Reaction R01641 (tkt), as in step 6 of reaction sequence 6.
12. D-Ribose 5-phosphate <=> D-Ribulose 5-phosphate. Reaction R01056 (rpiA), as in step 5 of reaction sequence 6.
13. From the product of step 11: D-Xylulose 5-phosphate <=> D-Ribulose 5-phosphate. Reaction R01529 (rpe), as in step 4 of reaction sequence 6.
14. D-Ribulose 5-phosphate <=> D-Ribulose 1,5-bisphosphate. ATP + D-Ribulose 5-phosphate <=> ADP + D-Ribulose 1,5-bisphosphate (R01523, EC 2.7.1.19). Catalysed by phosphoribulokinase: OI982_14385.

Reaction sequence 72 (genes listed for only part of it)
1. Acetyl-CoA <=> Pyruvate. Reaction R01196 or R10866. No gene is listed for this step.
2. Pyruvate <=> Phosphoenolpyruvate. ATP + Pyruvate + H2O <=> AMP + Phosphoenolpyruvate + Orthophosphate (R00199, EC 2.7.9.2). Catalysed by pyruvate, water dikinase: ppsA (OI982_03880).
3. Phosphoenolpyruvate <=> Oxaloacetate. Orthophosphate + Oxaloacetate <=> H2O + Phosphoenolpyruvate + CO2 (R00345, EC 4.1.1.31). Catalysed by phosphoenolpyruvate carboxylase: ppc (OI982_12010).
4. Oxaloacetate <=> (S)-Malate. Reaction R00342 (mdh), as in step 10 of reaction sequence 4.
5. (S)-Malate <=> Fumarate. Reaction R01082 (OI982_10325, fumC), as in step 9 of reaction sequence 4.
6. Fumarate <=> Succinate. Reaction R02164 (sdhA, OI982_07065, sdhC, sdhD, frdA, OI982_10080, frdC, frdD), as in step 8 of reaction sequence 4.
7. Succinate <=> Succinyl-CoA. Reaction R00405 (sucD, sucC), as in step 7 of reaction sequence 4.
8. Succinyl-CoA <=> 2-Oxoglutarate. Reaction R01197. No gene is listed for this step.
9. 2-Oxoglutarate <=> Isocitrate. Reaction R00267 (icd), as in step 3 of reaction sequence 4.
10. Isocitrate <=> cis-Aconitate. Reaction R01900 (acnA, acnB), as in step 2 of reaction sequence 4.
11. cis-Aconitate <=> Citrate. Reaction R01325 (acnA, acnB), as in step 2 of reaction sequence 4.
12. Citrate <=> (3S)-Citryl-CoA. Reaction R01322. No gene is listed for this step.
13. (3S)-Citryl-CoA <=> Oxaloacetate + Acetyl-CoA. Reaction R00354. No gene is listed for this step.

Reaction sequence 73 (genes listed for only part of it)
1. Chorismate <=> Anthranilate. Chorismate + Ammonia <=> Anthranilate + Pyruvate + H2O (R00985, EC 4.1.3.27). Catalysed by anthranilate synthase component I: OI982_01760. Alternatively: Chorismate + L-Glutamine <=> Anthranilate + Pyruvate + L-Glutamate (R00986, EC 4.1.3.27). Catalysed by anthranilate synthase component I: OI982_01760.
2. Anthranilate <=> N-(5-Phospho-D-ribosyl)anthranilate. Reaction R01073. No gene is listed for this step.
3. N-(5-Phospho-D-ribosyl)anthranilate <=> 1-(2-Carboxyphenylamino)-1-deoxy-D-ribulose 5-phosphate (R03509, EC 5.3.1.24). Catalysed by indole-3-glycerol phosphate synthase / phosphoribosylanthranilate isomerase: trpCF (OI982_01750).
4. 1-(2-Carboxyphenylamino)-1-deoxy-D-ribulose 5-phosphate <=> Indoleglycerol phosphate. 1-(2-Carboxyphenylamino)-1-deoxy-D-ribulose 5-phosphate <=> Indoleglycerol phosphate + CO2 + H2O (R03508, EC 4.1.1.48). Catalysed by indole-3-glycerol phosphate synthase / phosphoribosylanthranilate isomerase: trpCF.
5. Indoleglycerol phosphate <=> L-Tryptophan. L-Serine + Indoleglycerol phosphate <=> L-Tryptophan + D-Glyceraldehyde 3-phosphate + H2O (R02722, EC 4.2.1.20). Catalysed by tryptophan synthase alpha chain: trpA (OI982_01740); tryptophan synthase beta chain: trpB (OI982_01745).

Reaction sequence 74
1. Nitrate <=> Nitrite. Nitrite + Acceptor + H2O <=> Nitrate + Reduced acceptor (R00798, EC 1.7.99.-). Catalysed by nitrate reductase / nitrite oxidoreductase, alpha subunit: OI982_15495; nitrate reductase / nitrite oxidoreductase, beta subunit: narH (OI982_15500); nitrate reductase gamma subunit: narI (OI982_15510); nitrate reductase (cytochrome): napA (OI982_19150); nitrate reductase (cytochrome), electron transfer subunit: napB (OI982_19165). Alternatively: Nitrate + Hydroquinone <=> Nitrite + Quinone + H2O (R09497, EC 1.7.5.1). Catalysed by nitrate reductase / nitrite oxidoreductase, alpha subunit: OI982_15495; nitrate reductase / nitrite oxidoreductase, beta subunit: narH; nitrate reductase gamma subunit: narI. Alternatively: 2 Ferrocytochrome + Nitrate <=> 2 Ferricytochrome + Nitrite + H2O (R03071, EC 1.9.6.1). Catalysed by nitrate reductase (cytochrome): napA.
2. Nitrite <=> Ammonia. Ammonia + 2 H2O + 6 Ferricytochrome c <=> Nitrite + 6 Ferrocytochrome c + 6 H+ (R05712, EC 1.7.2.2). Catalysed by nitrite reductase (cytochrome c-552): nrfA (OI982_19135).

Reaction sequence 75 (genes listed for only part of it)
1. AMP <=> IMP. Reaction R00181. No gene is listed for this step.
2. IMP <=> Inosine. IMP + H2O <=> Inosine + Orthophosphate (R01126, EC 3.1.3.5). Catalysed by 5'/3'-nucleotidase: surE (OI982_18225); 5'-nucleotidase / UDP-sugar diphosphatase: ushA (OI982_18880).
3. From the substrate of step 1: AMP <=> Adenosine. AMP + H2O <=> Adenosine + Orthophosphate (R00183, EC 3.1.3.5). Catalysed by 5'/3'-nucleotidase: surE; 5'-nucleotidase / UDP-sugar diphosphatase: ushA.
4. Adenosine <=> Inosine. Adenosine + H2O <=> Inosine + Ammonia (R01560, EC 3.5.4.4). Catalysed by adenosine deaminase: add (OI982_01930); purine-nucleoside/S-methyl-5'-thioadenosine phosphorylase / adenosine deaminase: yfiH (OI982_18075).
5. Inosine <=> Hypoxanthine. Inosine + Orthophosphate <=> Hypoxanthine + alpha-D-Ribose 1-phosphate (R01863, EC 2.4.2.1). Catalysed by purine-nucleoside phosphorylase: OI982_12530; purine-nucleoside phosphorylase: deoD (OI982_16110); purine-nucleoside/S-methyl-5'-thioadenosine phosphorylase / adenosine deaminase: yfiH.
6. Hypoxanthine <=> Xanthine. Reaction R01768 or R01769. No gene is listed for this step.
7. Xanthine <=> Urate. Reaction R02103 or R02107. No gene is listed for this step.

Reaction sequence 76 (genes listed for only part of it)
1. Putrescine <=> gamma-L-Glutamylputrescine. Reaction R07414. No gene is listed for this step.
2. gamma-L-Glutamylputrescine <=> gamma-Glutamyl-gamma-aminobutyraldehyde. gamma-L-Glutamylputrescine + H2O + Oxygen <=> gamma-Glutamyl-gamma-aminobutyraldehyde + Ammonia + Hydrogen peroxide (R07415, EC 1.4.3.-). Catalysed by gamma-glutamylputrescine oxidase: OI982_15535.
3. gamma-Glutamyl-gamma-aminobutyraldehyde <=> 4-(L-gamma-Glutamylamino)butanoate. gamma-Glutamyl-gamma-aminobutyraldehyde + NAD+ + H2O <=> 4-(L-gamma-Glutamylamino)butanoate + NADH + H+ (R07417, EC 1.2.1.99). Catalysed by 4-(gamma-glutamylamino)butanal dehydrogenase: OI982_03240. Alternatively: gamma-Glutamyl-gamma-aminobutyraldehyde + NADP+ + H2O <=> 4-(L-gamma-Glutamylamino)butanoate + NADPH + H+ (R07418, EC 1.2.1.99). Catalysed by 4-(gamma-glutamylamino)butanal dehydrogenase: OI982_03240.
4. 4-(L-gamma-Glutamylamino)butanoate <=> 4-Aminobutanoate. Reaction R07419. No gene is listed for this step.

Reaction sequence 77 (genes listed for only part of it)
1. D-Glucuronate <=> D-Fructuronate. Reaction R01482. No gene is listed for this step.
2. D-Fructuronate <=> D-Mannonate. Reaction R02454. No gene is listed for this step.
3. D-Mannonate <=> 2-Dehydro-3-deoxy-D-gluconate. D-Mannonate <=> 2-Dehydro-3-deoxy-D-gluconate + H2O (R05606, EC 4.2.1.8). Catalysed by mannonate dehydratase: uxuA (OI982_13425).
4. 2-Dehydro-3-deoxy-D-gluconate <=> 2-Dehydro-3-deoxy-6-phospho-D-gluconate. ATP + 2-Dehydro-3-deoxy-D-gluconate <=> ADP + 2-Dehydro-3-deoxy-6-phospho-D-gluconate (R01541, EC 2.7.1.45). Catalysed by 2-dehydro-3-deoxygluconokinase: OI982_04750.
5. 2-Dehydro-3-deoxy-6-phospho-D-gluconate <=> Pyruvate + D-Glyceraldehyde 3-phosphate. Reaction R05605 (OI982_04755, OI982_14695), as in step 4 of reaction sequence 48.

Reaction sequence 78 (genes listed for only part of it)
1. Tetrahydrofolate <=> 5,10-Methylenetetrahydrofolate. 5,10-Methylenetetrahydrofolate + Glycine + H2O <=> Tetrahydrofolate + L-Serine (R00945, EC 2.1.2.1). Catalysed by glycine hydroxymethyltransferase: OI982_20275.
2. 5,10-Methylenetetrahydrofolate <=> 5,10-Methenyltetrahydrofolate. 5,10-Methylenetetrahydrofolate + NADP+ <=> 5,10-Methenyltetrahydrofolate + NADPH (R01220, EC 1.5.1.5). Catalysed by methylenetetrahydrofolate dehydrogenase (NADP+) / methenyltetrahydrofolate cyclohydrolase: folD (OI982_19030).
3. 5,10-Methenyltetrahydrofolate <=> 10-Formyltetrahydrofolate. 5,10-Methenyltetrahydrofolate + H2O <=> 10-Formyltetrahydrofolate + H+ (R01655, EC 3.5.4.9). Catalysed by methylenetetrahydrofolate dehydrogenase (NADP+) / methenyltetrahydrofolate cyclohydrolase: folD.
4. 10-Formyltetrahydrofolate <=> Tetrahydrofolate. Reaction R00943. No gene is listed for this step.

Reaction sequence 79 (genes listed for only part of it)
1. Pyruvate <=> (R)-2-Methylmalate. Reaction R07399. No gene is listed for this step.
2. (R)-2-Methylmalate <=> 2-Methylmaleate. (R)-2-Methylmalate <=> 2-Methylmaleate + H2O (R03896, EC 4.2.1.35). Catalysed by 3-isopropylmalate/(R)-2-methylmalate dehydratase large subunit: OI982_14320, leuC; 3-isopropylmalate/(R)-2-methylmalate dehydratase small subunit: OI982_14315, leuD.
3. 2-Methylmaleate <=> D-erythro-3-Methylmalate. 2-Methylmaleate + H2O <=> D-erythro-3-Methylmalate (R03898, EC 4.2.1.35). Catalysed by 3-isopropylmalate/(R)-2-methylmalate dehydratase large subunit: OI982_14320, leuC; 3-isopropylmalate/(R)-2-methylmalate dehydratase small subunit: OI982_14315, leuD.
4. D-erythro-3-Methylmalate <=> 2-Oxobutanoate. 2-Oxobutanoate + CO2 + NADH + H+ <=> D-erythro-3-Methylmalate + NAD+ (R00994, EC 1.1.1.85). Catalysed by 3-isopropylmalate dehydrogenase: leuB.

Reaction sequence 80 (genes listed for only part of it)
1. L-Methionine <=> S-Adenosyl-L-methionine. Reaction R00177 (metK), as in step 1 of reaction sequence 44.
2. S-Adenosyl-L-methionine <=> S-Adenosyl-L-homocysteine. Reaction R10404. No gene is listed for this step.
3. S-Adenosyl-L-homocysteine <=> S-Ribosyl-L-homocysteine. S-Adenosyl-L-homocysteine + H2O <=> S-Ribosyl-L-homocysteine + Adenine (R00194, EC 3.2.2.9). Catalysed by adenosylhomocysteine nucleosidase: mtnN (OI982_18735).
4. S-Ribosyl-L-homocysteine <=> L-Homocysteine. S-Ribosyl-L-homocysteine <=> (S)-4,5-Dihydroxypentane-2,3-dione + L-Homocysteine (R01291, EC 4.4.1.21). Catalysed by S-ribosylhomocysteine lyase: luxS (OI982_18000).
5. L-Homocysteine <=> L-Cystathionine. Reaction R10305. No gene is listed for this step.
6. L-Cystathionine <=> L-Cysteine. Reaction R01001. No gene is listed for this step.

Reaction sequence 81 (genes listed for only part of it)
1. GMP <=> Guanosine. GMP + H2O <=> Guanosine + Orthophosphate (R01227, EC 3.1.3.5). Catalysed by 5'/3'-nucleotidase: surE; 5'-nucleotidase / UDP-sugar diphosphatase: ushA.
2. Guanosine <=> Guanine. Guanosine + Orthophosphate <=> Guanine + alpha-D-Ribose 1-phosphate (R02147, EC 2.4.2.1). Catalysed by purine-nucleoside phosphorylase: OI982_12530; purine-nucleoside phosphorylase: deoD; purine-nucleoside/S-methyl-5'-thioadenosine phosphorylase / adenosine deaminase: yfiH.
3. Guanine <=> Xanthine. Guanine + H2O <=> Xanthine + Ammonia (R01676, EC 3.5.4.3). Catalysed by guanine deaminase: OI982_17030.
4. Xanthine <=> Urate. Reaction R02103 or R02107. No gene is listed for this step.

Reaction sequence 82 (genes listed for only part of it)
1. L-Arginine <=> Agmatine. L-Arginine <=> Agmatine + CO2 (R00566, EC 4.1.1.19). Catalysed by arginine decarboxylase: adiA (OI982_14420); arginine decarboxylase: speA (OI982_19445).
2. Agmatine <=> Putrescine. Agmatine + H2O <=> Putrescine + Urea (R01157, EC 3.5.3.11). Catalysed by agmatinase: speB (OI982_19450).
3. New starting compound: S-Adenosyl-L-methionine <=> S-Adenosylmethioninamine. Reaction R00178. No gene is listed for this step.
4. S-Adenosylmethioninamine + Putrescine <=> Spermidine. Reaction R01920. No gene is listed for this step.

Reaction sequence 83
1. Starch <=> D-Glucose 1-phosphate. Starch + Orthophosphate <=> Amylose + D-Glucose 1-phosphate (R02111, EC 2.4.1.1). Catalysed by glycogen phosphorylase: glgP (OI982_19245).
2. D-Glucose 1-phosphate <=> D-Glucose 6-phosphate (R08639, EC 5.4.2.2). Catalysed by phosphoglucomutase: pgm (OI982_06150).

Reaction sequence 84 (genes listed for only part of it)
1. Hydroxyproline <=> cis-4-Hydroxy-D-proline (R03296, EC 5.1.1.8). Catalysed by 4-hydroxyproline epimerase: OI982_03255.
2. cis-4-Hydroxy-D-proline <=> 1-Pyrroline-4-hydroxy-2-carboxylate. cis-4-Hydroxy-D-proline + Acceptor <=> 1-Pyrroline-4-hydroxy-2-carboxylate + Reduced acceptor (R11428, EC 1.5.99.-). Catalysed by D-hydroxyproline dehydrogenase: OI982_03250.
3. 1-Pyrroline-4-hydroxy-2-carboxylate <=> 2,5-Dioxopentanoate. Reaction R02280. No gene is listed for this step.
4. 2,5-Dioxopentanoate <=> 2-Oxoglutarate. Reaction R00264. No gene is listed for this step.

Reaction sequence 85 (genes listed for only part of it)
1. Sedoheptulose 7-phosphate <=> D-glycero-alpha-D-manno-Heptose 7-phosphate (R09769, EC 5.3.1.28). Catalysed by D-sedoheptulose 7-phosphate isomerase: lpcA.
2. D-glycero-alpha-D-manno-Heptose 7-phosphate <=> D-glycero-alpha-D-manno-Heptose 1,7-bisphosphate. Reaction R09770. No gene is listed for this step.
3. D-glycero-alpha-D-manno-Heptose 1,7-bisphosphate <=> D-glycero-alpha-D-manno-Heptose 1-phosphate. D-glycero-alpha-D-manno-Heptose 1,7-bisphosphate + H2O <=> D-glycero-alpha-D-manno-Heptose 1-phosphate + Orthophosphate (R09771, EC 3.1.3.83). Catalysed by D-glycero-D-manno-heptose 1,7-bisphosphate phosphatase: gmhB.
4. D-glycero-alpha-D-manno-Heptose 1-phosphate <=> GDP-D-glycero-alpha-D-manno-heptose. Reaction R09772. No gene is listed for this step.

Further reactions
- 3-Oxopropanoate <=> 3-Hydroxypropanoate. 3-Hydroxypropanoate + NADP+ <=> 3-Oxopropanoate + NADPH + H+ (R09289, EC 1.1.1.-). Catalysed by 3-hydroxy acid dehydrogenase / malonic semialdehyde reductase: ydfG (OI982_01990).
- 3-Hydroxypropionyl-CoA <=> Propenoyl-CoA. 3-Hydroxypropionyl-CoA <=> Propenoyl-CoA + H2O (R03045, EC 4.2.1.17). Catalysed by enoyl-CoA hydratase: OI982_13740; 3-hydroxyacyl-CoA dehydrogenase / enoyl-CoA hydratase / 3-hydroxybutyryl-CoA epimerase: fadJ; 3-hydroxyacyl-CoA dehydrogenase / enoyl-CoA hydratase / 3-hydroxybutyryl-CoA epimerase / enoyl-CoA isomerase: fadB.
- Propenoyl-CoA <=> Propanoyl-CoA. Propanoyl-CoA + NADP+ <=> Propenoyl-CoA + NADPH + H+ (R00919, EC 1.3.1.-). Catalysed by acrylyl-CoA reductase (NADPH): OI982_09745.
- Propanoyl-CoA <=> (S)-Methylmalonyl-CoA. ATP + Propanoyl-CoA + HCO3- <=> ADP + Orthophosphate + (S)-Methylmalonyl-CoA (R01859, EC 6.4.1.3). Catalysed by acetyl-CoA/propionyl-CoA/long-chain acyl-CoA carboxylase, biotin carboxylase, biotin carboxyl carrier protein: OI982_00010.
- Acetaldehyde <=> Acetyl-CoA. Acetaldehyde + CoA + NAD+ <=> Acetyl-CoA + NADH + H+ (R00228, EC 1.2.1.10). Catalysed by acetaldehyde dehydrogenase / alcohol dehydrogenase: adhE (OI982_01645).
- 3-Oxo-OPC8-CoA <=> OPC6-CoA. OPC6-CoA + Acetyl-CoA <=> CoA + 3-Oxo-OPC8-CoA (R07891, EC 2.3.1.16). Catalysed by acetyl-CoA acyltransferase: fadA, fadI.
- 3-Oxo-OPC6-CoA <=> OPC4-CoA. OPC4-CoA + Acetyl-CoA <=> CoA + 3-Oxo-OPC6-CoA (R07895, EC 2.3.1.16). Catalysed by acetyl-CoA acyltransferase: fadA, fadI.
- 3-Oxo-OPC4-CoA <=> (+)-7-Isojasmonic acid CoA. (+)-7-Isojasmonic acid CoA + Acetyl-CoA <=> CoA + 3-Oxo-OPC4-CoA (R07899, EC 2.3.1.16). Catalysed by acetyl-CoA acyltransferase: fadA, fadI.
- 2-Oxoglutarate <=> L-Glutamate. L-Glutamate + NADP+ + H2O <=> 2-Oxoglutarate + Ammonia + NADPH + H+ (R00248, EC 1.4.1.13, 1.4.1.4). Catalysed by glutamate dehydrogenase (NADP+): gdhA (OI982_13200); glutamate synthase (NADPH) large chain: gltB (OI982_09525); glutamate synthase (NADPH) small chain: OI982_09530.
- 5'-Methylthioadenosine <=> 5-Methylthio-D-ribose. 5'-Methylthioadenosine + H2O <=> Adenine + 5-Methylthio-D-ribose (R01401, EC 3.2.2.9). Catalysed by adenosylhomocysteine nucleosidase: mtnN.
- 5'-Methylthioadenosine <=> S-Methyl-5-thio-D-ribose 1-phosphate. 5'-Methylthioadenosine + Orthophosphate <=> Adenine + S-Methyl-5-thio-D-ribose 1-phosphate (R01402, EC 2.4.2.28). Catalysed by purine-nucleoside/S-methyl-5'-thioadenosine phosphorylase / adenosine deaminase: yfiH.
- 4-Methylthio-2-oxobutanoic acid <=> L-Methionine. 4-Methylthio-2-oxobutanoic acid + L-Glutamate <=> L-Methionine + 2-Oxoglutarate (R07396, EC 2.6.1.57). Catalysed by aromatic-amino-acid transaminase: OI982_15195.
- trans-Anhydromevalonate 5-phosphate <=> Isopentenyl phosphate. trans-Anhydromevalonate 5-phosphate <=> Isopentenyl phosphate + CO2 (R12895, EC 4.1.1.126). Catalysed by flavin prenyltransferase: OI982_20880.
- 5-Oxopentanoate <=> Glutarate. 5-Oxopentanoate + NAD+ + H2O <=> Glutarate + NADH + H+ (R02401, EC 1.2.1.20). Catalysed by succinate-semialdehyde dehydrogenase / glutarate-semialdehyde dehydrogenase: OI982_15685, OI982_17140.
- L-Lysine <=> D-Lysine (R00460, EC 5.1.1.10). Catalysed by amino-acid racemase: OI982_03590; amino-acid racemase: alr (OI982_01335).
- (R)-2-Hydroxyglutarate <=> 2-Oxoglutarate (R13036, EC 1.1.-.-). Catalysed by (R)-2-hydroxyglutarate dehydrogenase: OI982_03870.
- Hydrogenobyrinate a,c diamide <=> Cob(II)yrinate a,c diamide. Hydrogenobyrinate a,c diamide + Cobalt ion + ATP + H2O <=> Cob(II)yrinate a,c diamide + Orthophosphate + ADP + H+ (R05227, EC 6.6.1.2). Catalysed by cobaltochelatase CobS: OI982_15960, OI982_22500.
- Hydroxypyruvate <=> D-Glycerate. D-Glycerate + NAD+ <=> Hydroxypyruvate + NADH + H+ (R01388, EC 1.1.1.81). Catalysed by glyoxylate/hydroxypyruvate reductase: ghrA (OI982_03225).
- D-Glycerate <=> 2-Phospho-D-glycerate. D-Glycerate + ATP <=> 2-Phospho-D-glycerate + ADP (R08572, EC 2.7.1.165). Catalysed by glycerate 2-kinase: OI982_10175.
- 2-Phosphoglycolate <=> Glycolate. 2-Phosphoglycolate + H2O <=> Glycolate + Orthophosphate (R01334, EC 3.1.3.18). Catalysed by phosphoglycolate phosphatase: OI982_13095.
- Hydroxypyruvate <=> D-Glycerate. D-Glycerate + NADP+ <=> Hydroxypyruvate + NADPH + H+ (R01392, EC 1.1.1.79, 1.1.1.81). Catalysed by glyoxylate/hydroxypyruvate reductase: ghrA.
- Uridine <=> alpha-D-Ribose 1-phosphate. Uridine + Orthophosphate <=> Uracil + alpha-D-Ribose 1-phosphate (R01876, EC 2.4.2.3). Catalysed by uridine phosphorylase: udp (OI982_15355).
- Xylitol <=> D-Xylulose. Xylitol + NAD+ <=> D-Xylulose + NADH + H+ (R01896, EC 1.1.1.9). Catalysed by D-xylulose reductase: OI982_05760.
- D-Xylulose <=> D-Xylulose 5-phosphate. ATP + D-Xylulose <=> ADP + D-Xylulose 5-phosphate (R01639, EC 2.7.1.17). Catalysed by xylulokinase: xylB (OI982_05765).
- Cob(II)yrinate a,c diamide <=> Adenosyl cobyrinate a,c diamide. 2 ATP + 2 Cob(II)yrinate a,c diamide + [Reduced NADPH---hemoprotein reductase] <=> 2 Triphosphate + 2 Adenosyl cobyrinate a,c diamide + [Oxidized NADPH---hemoprotein reductase] (R12184, EC 2.5.1.17). Catalysed by cob(I)alamin adenosyltransferase: cobO (OI982_01785).
- trans-Cinnamate <=> cis-3-(3-Carboxyethenyl)-3,5-cyclohexadiene-1,2-diol. trans-Cinnamate + Oxygen + NADH + H+ <=> cis-3-(3-Carboxyethenyl)-3,5-cyclohexadiene-1,2-diol + NAD+ (R06783, EC 1.14.12.19). Catalysed by 3-phenylpropionate/trans-cinnamate dioxygenase ferredoxin reductase component: OI982_04310.
- 3,4-Dihydroxy-L-phenylalanine <=> 4,5-seco-Dopa. 3,4-Dihydroxy-L-phenylalanine + Oxygen <=> 4,5-seco-Dopa (R08836, EC 1.13.11.-). Catalysed by 4,5-DOPA dioxygenase extradiol: ygiD (OI982_09135).
- Coproporphyrin III <=> Fe-coproporphyrin III. Fe-coproporphyrin III + 2 H+ <=> Coproporphyrin III + Fe2+ (R11329, EC 4.99.1.9). Catalysed by protoporphyrin/coproporphyrin ferrochelatase: hemH.
- L-Leucine <=> 4-Methyl-2-oxopentanoate. L-Leucine + 2-Oxoglutarate <=> 4-Methyl-2-oxopentanoate + L-Glutamate (R01090, EC 2.6.1.42). Catalysed by branched-chain amino acid aminotransferase: OI982_11570.
- D-Fructose 6-phosphate <=> D-Mannose 6-phosphate. D-Mannose 6-phosphate <=> D-Fructose 6-phosphate (R00772, EC 5.3.1.8). Catalysed by mannose-6-phosphate isomerase: manA (OI982_01940).
- Oxaloacetate <=> L-Aspartate. L-Aspartate + 2-Oxoglutarate <=> Oxaloacetate + L-Glutamate (R00355, EC 2.6.1.1). Catalysed by aspartate aminotransferase: OI982_06045.
- Pyruvate <=> L-Alanine. L-Alanine + 2-Oxoglutarate <=> Pyruvate + L-Glutamate (R00258, EC 2.6.1.2). Catalysed by alanine-synthesizing transaminase: OI982_20965.
- N-Acetyl-L-citrulline <=> L-Citrulline. N-Acetyl-L-citrulline + H2O <=> Acetate + L-Citrulline (R09107, EC 3.5.1.16). Catalysed by acetylornithine deacetylase: argE.
- Anthraniloyl-CoA <=> 2-Methylquinolin-4-ol. Anthraniloyl-CoA + 2 Malonyl-CoA <=> 2-Methylquinolin-4-ol + 3 CO2 + 3 CoA (R12049, EC 2.3.1.-). Catalysed by acyl carrier protein: acpP (OI982_00330), OI982_13400.
- Indoleglycerol phosphate <=> Indole. Indoleglycerol phosphate <=> Indole + D-Glyceraldehyde 3-phosphate (R02340, EC 4.2.1.20). Catalysed by tryptophan synthase alpha chain: trpA; tryptophan synthase beta chain: trpB.
- L-2-Amino-6-oxoheptanedioate <=> meso-2,6-Diaminoheptanedioate. meso-2,6-Diaminoheptanedioate + NADP+ + H2O <=> L-2-Amino-6-oxoheptanedioate + Ammonia + NADPH + H+ (R02755, EC 1.4.1.16). Catalysed by diaminopimelate dehydrogenase: OI982_18545.
- Acetate <=> Acetyl-CoA. ATP + Acetate + CoA <=> AMP + Diphosphate + Acetyl-CoA (R00235, EC 6.2.1.1). Catalysed by acetyl-CoA synthetase: acs (OI982_13025).
- 5,10-Methylenetetrahydrofolate <=> 5-Methyltetrahydrofolate. 5-Methyltetrahydrofolate + NAD+ <=> 5,10-Methylenetetrahydrofolate + NADH + H+ (R07168, EC 1.5.1.54). Catalysed by methylenetetrahydrofolate reductase (NADH): metF (OI982_11995), OI982_15595.
- Thiamin monophosphate <=> Thiamine. Thiamin monophosphate + H2O <=> Thiamine + Orthophosphate (R02135, EC 3.1.3.1, 3.1.3.100). Catalysed by alkaline phosphatase: phoA; ribosome biogenesis GTPase / thiamine phosphate phosphatase: rsgA (OI982_11290).
- Urate <=> 5-Hydroxyisourate. Urate + NADH + H+ + Oxygen <=> 5-Hydroxyisourate + NAD+ + H2O (R09514, EC 1.14.13.113). Catalysed by FAD-dependent urate hydroxylase: OI982_20570.
- L-Threonine <=> 2-Oxobutanoate. L-Threonine <=> 2-Oxobutanoate + Ammonia (R00996, EC 4.3.1.19). Catalysed by threonine dehydratase: ilvA (OI982_11560).
- (Gal)1 (GlcNAc)2 (S)1 <=> (Gal)1 (GlcNAc)1 (S)1. G13074 + H2O <=> G01391 + N-Acetyl-D-glucosamine (R07809, EC 3.2.1.52). Catalysed by hexosaminidase: OI982_06195, OI982_18420.
- (Gal)1 (GlcNAc)2 (S)2 <=> (Gal)1 (GlcNAc)1 (S)1. G13073 + H2O <=> G01391 + N-Acetyl-D-glucosamine 6-sulfate (R07810, EC 3.2.1.52). Catalysed by hexosaminidase: OI982_06195, OI982_18420.
- 7,8-Dihydroneopterin 3'-triphosphate <=> 6-Pyruvoyltetrahydropterin. 7,8-Dihydroneopterin 3'-triphosphate <=> 6-Pyruvoyltetrahydropterin + Triphosphate (R04286, EC 4.2.3.12). Catalysed by 6-pyruvoyltetrahydropterin/6-carboxytetrahydropterin synthase: queD.
- Ammonia <=> L-Glutamine. ATP + L-Glutamate + Ammonia <=> ADP + Orthophosphate + L-Glutamine (R00253, EC 6.3.1.2). Catalysed by glutamine synthetase: glnA (OI982_13970).
- Very-long-chain acyl-CoA <=> Very-long-chain alpha-carboxyacyl-CoA. ATP + Very-long-chain acyl-CoA + HCO3- <=> ADP + Orthophosphate + Very-long-chain alpha-carboxyacyl-CoA (R13256, EC 6.4.1.-). Catalysed by acetyl-CoA/propionyl-CoA/long-chain acyl-CoA carboxylase, biotin carboxylase, biotin carboxyl carrier protein: OI982_00010.
- (2R)-3-Sulfolactate <=> 3-Sulfopyruvate. (2R)-3-Sulfolactate + NAD+ <=> 3-Sulfopyruvate + NADH + H+ (R07136, EC 1.1.1.37). Catalysed by malate dehydrogenase: mdh.
- 3-Oxopropanoate <=> Acetyl-CoA. 3-Oxopropanoate + CoA + NAD+ <=> Acetyl-CoA + CO2 + NADH + H+ (R00705, EC 1.2.1.18, 1.2.1.27). Catalysed by malonate-semialdehyde dehydrogenase (acetylating) / methylmalonate-semialdehyde dehydrogenase: OI982_19270.
- 3-Oxopropanoate <=> Acetyl-CoA. 3-Oxopropanoate + CoA + NADP+ <=> Acetyl-CoA + CO2 + NADPH + H+ (R00706, EC 1.2.1.18). Catalysed by malonate-semialdehyde dehydrogenase (acetylating) / methylmalonate-semialdehyde dehydrogenase: OI982_19270.
- O-Phospho-L-homoserine <=> L-Threonine. O-Phospho-L-homoserine + H2O <=> L-Threonine + Orthophosphate (R01466, EC 4.2.3.1). Catalysed by threonine synthase: thrC (OI982_16225).
- Reduced FMN <=> FMN. Reduced FMN + NAD+ <=> FMN + NADH + H+ (R05705, EC 1.5.1.36, 1.5.1.41). Catalysed by flavin reductase (NADH): hpaC (OI982_17070); NAD(P)H-flavin reductase: fre (OI982_15420).
- Ascorbate <=> L-Ascorbate 6-phosphate. Protein N(pi)-phospho-L-histidine + Ascorbate <=> Protein histidine + L-Ascorbate 6-phosphate (R07671, EC 2.7.1.194). Catalysed by ascorbate PTS system EIIA or EIIAB component: OI982_04220; ascorbate PTS system EIIB component: OI982_04225; ascorbate PTS system EIIC component: OI982_04230.
- L-Serine <=> Pyruvate. L-Serine <=> Pyruvate + Ammonia (R00220, EC 4.3.1.17, 4.3.1.19). Catalysed by L-serine dehydratase: OI982_01390, OI982_06425; threonine dehydratase: ilvA.
- 8-Amino-7-(carboxyamino)nonanoate <=> Dethiobiotin. 8-Amino-7-(carboxyamino)nonanoate + ATP <=> Dethiobiotin + ADP + Orthophosphate (R12934, EC 6.3.3.3). Catalysed by dethiobiotin synthetase: bioD.
- Decaprenol phosphate + UDP-N-acetyl-D-glucosamine <=> GlcNAc-pyrophosphoryldecaprenol. UDP-N-acetyl-D-glucosamine + Decaprenol phosphate <=> UMP + GlcNAc-pyrophosphoryldecaprenol (R12075, EC 2.7.8.35). Catalysed by UDP-GlcNAc:undecaprenyl-phosphate/decaprenyl-phosphate GlcNAc-1-phosphate transferase: wecA (OI982_11520).
- 1D-myo-Inositol 3-phosphate <=> myo-Inositol. 1D-myo-Inositol 3-phosphate + H2O <=> myo-Inositol + Orthophosphate (R01187, EC 3.1.3.25). Catalysed by myo-inositol-1(or 4)-monophosphatase: OI982_13405, suhB (OI982_20285).
- (S)-Malate <=> Pyruvate + CO2. (S)-Malate + NADP+ <=> Pyruvate + CO2 + NADPH + H+ (R00216, EC 1.1.1.40). Catalysed by malate dehydrogenase (oxaloacetate-decarboxylating)(NADP+): maeB (OI982_01195).
- sn-Glycerol 3-phosphate <=> 1-Acyl-sn-glycerol 3-phosphate. sn-Glycerol 3-phosphate + Acyl-CoA <=> 1-Acyl-sn-glycerol 3-phosphate + CoA (R00851, EC 2.3.1.15). Catalysed by glycerol-3-phosphate O-acyltransferase: plsB (OI982_14765).
- 1-Acyl-sn-glycerol 3-phosphate <=> Phosphatidate. Phosphatidate + CoA <=> 1-Acyl-sn-glycerol 3-phosphate + Acyl-CoA (R02241, EC 2.3.1.51). Catalysed by 1-acyl-sn-glycerol-3-phosphate acyltransferase: OI982_09085.
- (S)-1-Pyrroline-5-carboxylate <=> L-Proline. L-Proline + NAD+ <=> (S)-1-Pyrroline-5-carboxylate + NADH + H+ (R01248, EC 1.5.1.2). Catalysed by pyrroline-5-carboxylate reductase: proC.
- 1,6-Anhydro-N-acetyl-beta-muramate <=> N-Acetylmuramic acid 6-phosphate. ATP + 1,6-Anhydro-N-acetyl-beta-muramate + H2O <=> ADP + N-Acetylmuramic acid 6-phosphate (R12755, EC 2.7.1.170). Catalysed by anhydro-N-acetylmuramic acid kinase: anmK (OI982_03725).
- Succinate semialdehyde <=> Succinate. Succinate semialdehyde + NAD+ + H2O <=> Succinate + NADH + H+ (R00713, EC 1.2.1.16). Catalysed by succinate-semialdehyde dehydrogenase / glutarate-semialdehyde dehydrogenase: OI982_15685, OI982_17140.

This pathway is Metabolic pathways - Providencia stuartii 2017-45-35.
KEGG pathway ptha01100
